Fig3A_workspace (cristalzucsd/Achromobacter_xylosoxidans): Lysine degradation
Organism: Achromobacter
3 reactions and 2 genes.
The model file names no subsystems; reactions are grouped by the subsystem or pathway that their identifiers have in BiGG, VMH, KEGG or MetaCyc, so a group may be only a fragment of its pathway.

1. ALDH 1
   H2O + (S)-Methylmalonate semialdehyde + NAD+ ⇌ 2 H+ + Methylmalonate + NADH  (cytosol)

2. R_GCDH
   Glutaryl-CoA mitochondria ⇌ Crotonoyl-CoA + CO2 + H+  (cytosol)
   Genes: G_fig_222_273_peg_4826 [fig_222_273_peg_4826]

3. R_OGDE1
   2 Oxoadipate + H+ + Lipoamide → S-Glutaryldihydrolipoamide + CO2  (cytosol)
   Genes: G_fig_222_273_peg_1498 [fig_222_273_peg_1498]

Genes: G_fig_222_273_peg_4826, G_fig_222_273_peg_1498